A KEGG organism pathway
Organism: Streptococcus ilei I-G2 (Prokaryotes > Bacteria > Bacilli > Streptococcus)
The steps and any description are KEGG's general ones. This genome's genes are matched to them by orthology.

[Reaction sequence 1]
Step 1: Acetyl-[acyl-carrier protein] + Malonyl-[acyl-carrier protein] => Acetoacetyl-[acp]. Acetyl-[acyl-carrier protein] + Malonyl-[acyl-carrier protein] <=> Acetoacetyl-[acp] + CO2 + Acyl-carrier protein (R04355, EC 2.3.1.179). Catalysed by 3-oxoacyl-[acyl-carrier-protein] synthase II: N596_09345.
Step 2: Acetoacetyl-[acp] => (3R)-3-Hydroxybutanoyl-[acyl-carrier protein]. (3R)-3-Hydroxybutanoyl-[acyl-carrier protein] + NADP+ <=> Acetoacetyl-[acp] + NADPH + H+ (R04533, EC 1.1.1.100). Catalysed by 3-oxoacyl-[acyl-carrier protein] reductase: fabG (N596_00555), N596_09340.
Step 3: (3R)-3-Hydroxybutanoyl-[acyl-carrier protein] => But-2-enoyl-[acyl-carrier protein]. (3R)-3-Hydroxybutanoyl-[acyl-carrier protein] <=> But-2-enoyl-[acyl-carrier protein] + H2O (R04428, EC 4.2.1.59). Catalysed by 3-hydroxyacyl-[acyl-carrier-protein] dehydratase: N596_09355.
Step 4: But-2-enoyl-[acyl-carrier protein] => Butyryl-[acp]. Butyryl-[acp] + NAD+ <=> But-2-enoyl-[acyl-carrier protein] + NADH + H+ (R04429, EC 1.3.1.9). Catalysed by enoyl-[acyl-carrier protein] reductase II: N596_09330.
Step 5: Butyryl-[acp] + Malonyl-[acyl-carrier protein] => 3-Oxohexanoyl-[acp]. Butyryl-[acp] + Malonyl-[acyl-carrier protein] <=> 3-Oxohexanoyl-[acp] + CO2 + Acyl-carrier protein (R04952, EC 2.3.1.179). Catalysed by 3-oxoacyl-[acyl-carrier-protein] synthase II: N596_09345.
Step 6: 3-Oxohexanoyl-[acp] => (3R)-3-Hydroxyhexanoyl-[acyl-carrier protein]. (3R)-3-Hydroxyhexanoyl-[acyl-carrier protein] + NADP+ <=> 3-Oxohexanoyl-[acp] + NADPH + H+ (R04953, EC 1.1.1.100). Catalysed by 3-oxoacyl-[acyl-carrier protein] reductase: fabG, N596_09340.
Step 7: (3R)-3-Hydroxyhexanoyl-[acyl-carrier protein] => trans-Hex-2-enoyl-[acp]. (3R)-3-Hydroxyhexanoyl-[acyl-carrier protein] <=> trans-Hex-2-enoyl-[acp] + H2O (R04954, EC 4.2.1.59). Catalysed by 3-hydroxyacyl-[acyl-carrier-protein] dehydratase: N596_09355.
Step 8: trans-Hex-2-enoyl-[acp] => Hexanoyl-[acp]. Hexanoyl-[acp] + NAD+ <=> trans-Hex-2-enoyl-[acp] + NADH + H+ (R04955, EC 1.3.1.9). Catalysed by enoyl-[acyl-carrier protein] reductase II: N596_09330.
Step 9: Hexanoyl-[acp] + Malonyl-[acyl-carrier protein] => 3-Oxooctanoyl-[acp]. Hexanoyl-[acp] + Malonyl-[acyl-carrier protein] <=> 3-Oxooctanoyl-[acp] + CO2 + Acyl-carrier protein (R04957, EC 2.3.1.179). Catalysed by 3-oxoacyl-[acyl-carrier-protein] synthase II: N596_09345.
Step 10: 3-Oxooctanoyl-[acp] => (3R)-3-Hydroxyoctanoyl-[acyl-carrier protein]. (3R)-3-Hydroxyoctanoyl-[acyl-carrier protein] + NADP+ <=> 3-Oxooctanoyl-[acp] + NADPH + H+ (R04536, EC 1.1.1.100). Catalysed by 3-oxoacyl-[acyl-carrier protein] reductase: fabG, N596_09340.
Step 11: (3R)-3-Hydroxyoctanoyl-[acyl-carrier protein] => trans-Oct-2-enoyl-[acp]. (3R)-3-Hydroxyoctanoyl-[acyl-carrier protein] <=> trans-Oct-2-enoyl-[acp] + H2O (R04537, EC 4.2.1.59). Catalysed by 3-hydroxyacyl-[acyl-carrier-protein] dehydratase: N596_09355.
Step 12: trans-Oct-2-enoyl-[acp] => Octanoyl-[acp]. Octanoyl-[acp] + NAD+ <=> trans-Oct-2-enoyl-[acp] + NADH + H+ (R04958, EC 1.3.1.9). Catalysed by enoyl-[acyl-carrier protein] reductase II: N596_09330.
Step 13: Octanoyl-[acp] + Malonyl-[acyl-carrier protein] => 3-Oxodecanoyl-[acp]. Octanoyl-[acp] + Malonyl-[acyl-carrier protein] <=> 3-Oxodecanoyl-[acp] + CO2 + Acyl-carrier protein (R04960, EC 2.3.1.179). Catalysed by 3-oxoacyl-[acyl-carrier-protein] synthase II: N596_09345.
Step 14: 3-Oxodecanoyl-[acp] => (3R)-3-Hydroxydecanoyl-[acyl-carrier protein]. (3R)-3-Hydroxydecanoyl-[acyl-carrier protein] + NADP+ <=> 3-Oxodecanoyl-[acp] + NADPH (R04534, EC 1.1.1.100). Catalysed by 3-oxoacyl-[acyl-carrier protein] reductase: fabG, N596_09340.
Step 15: (3R)-3-Hydroxydecanoyl-[acyl-carrier protein] => trans-Dec-2-enoyl-[acp]. (3R)-3-Hydroxydecanoyl-[acyl-carrier protein] <=> trans-Dec-2-enoyl-[acp] + H2O (R04535, EC 4.2.1.59). Catalysed by 3-hydroxyacyl-[acyl-carrier-protein] dehydratase: N596_09355.
Step 16: trans-Dec-2-enoyl-[acp] => Decanoyl-[acp]. Decanoyl-[acp] + NAD+ <=> trans-Dec-2-enoyl-[acp] + NADH + H+ (R04961, EC 1.3.1.9). Catalysed by enoyl-[acyl-carrier protein] reductase II: N596_09330.
Step 17: Decanoyl-[acp] + Malonyl-[acyl-carrier protein] => 3-Oxododecanoyl-[acp]. Decanoyl-[acp] + Malonyl-[acyl-carrier protein] <=> 3-Oxododecanoyl-[acp] + CO2 + Acyl-carrier protein (R04963, EC 2.3.1.179). Catalysed by 3-oxoacyl-[acyl-carrier-protein] synthase II: N596_09345.
Step 18: 3-Oxododecanoyl-[acp] => (3R)-3-Hydroxydodecanoyl-[acyl-carrier protein]. (3R)-3-Hydroxydodecanoyl-[acyl-carrier protein] + NADP+ <=> 3-Oxododecanoyl-[acp] + NADPH + H+ (R04964, EC 1.1.1.100). Catalysed by 3-oxoacyl-[acyl-carrier protein] reductase: fabG, N596_09340.
Step 19: (3R)-3-Hydroxydodecanoyl-[acyl-carrier protein] => trans-Dodec-2-enoyl-[acp]. (3R)-3-Hydroxydodecanoyl-[acyl-carrier protein] <=> trans-Dodec-2-enoyl-[acp] + H2O (R04965, EC 4.2.1.59). Catalysed by 3-hydroxyacyl-[acyl-carrier-protein] dehydratase: N596_09355.
Step 20: trans-Dodec-2-enoyl-[acp] => Dodecanoyl-[acyl-carrier protein]. Dodecanoyl-[acyl-carrier protein] + NAD+ <=> trans-Dodec-2-enoyl-[acp] + NADH + H+ (R04724, EC 1.3.1.9). Catalysed by enoyl-[acyl-carrier protein] reductase II: N596_09330.
Step 21: Dodecanoyl-[acyl-carrier protein] + Malonyl-[acyl-carrier protein] => 3-Oxotetradecanoyl-[acp]. Dodecanoyl-[acyl-carrier protein] + Malonyl-[acyl-carrier protein] <=> 3-Oxotetradecanoyl-[acp] + CO2 + Acyl-carrier protein (R04726, EC 2.3.1.179). Catalysed by 3-oxoacyl-[acyl-carrier-protein] synthase II: N596_09345.
Step 22: 3-Oxotetradecanoyl-[acp] => (3R)-3-Hydroxytetradecanoyl-[acyl-carrier protein]. (3R)-3-Hydroxytetradecanoyl-[acyl-carrier protein] + NADP+ <=> 3-Oxotetradecanoyl-[acp] + NADPH + H+ (R04566, EC 1.1.1.100). Catalysed by 3-oxoacyl-[acyl-carrier protein] reductase: fabG, N596_09340.
Step 23: (3R)-3-Hydroxytetradecanoyl-[acyl-carrier protein] => trans-Tetradec-2-enoyl-[acp]. (3R)-3-Hydroxytetradecanoyl-[acyl-carrier protein] <=> trans-Tetradec-2-enoyl-[acp] + H2O (R04568, EC 4.2.1.59). Catalysed by 3-hydroxyacyl-[acyl-carrier-protein] dehydratase: N596_09355.
Step 24: trans-Tetradec-2-enoyl-[acp] => Tetradecanoyl-[acp]. Tetradecanoyl-[acp] + NAD+ <=> trans-Tetradec-2-enoyl-[acp] + NADH + H+ (R04966, EC 1.3.1.9). Catalysed by enoyl-[acyl-carrier protein] reductase II: N596_09330.
Step 25: Tetradecanoyl-[acp] + Malonyl-[acyl-carrier protein] => 3-Oxohexadecanoyl-[acp]. Tetradecanoyl-[acp] + Malonyl-[acyl-carrier protein] <=> 3-Oxohexadecanoyl-[acp] + CO2 + Acyl-carrier protein (R04968, EC 2.3.1.179). Catalysed by 3-oxoacyl-[acyl-carrier-protein] synthase II: N596_09345.
Step 26: 3-Oxohexadecanoyl-[acp] => (3R)-3-Hydroxypalmitoyl-[acyl-carrier protein]. (3R)-3-Hydroxypalmitoyl-[acyl-carrier protein] + NADP+ <=> 3-Oxohexadecanoyl-[acp] + NADPH + H+ (R04543, EC 1.1.1.100). Catalysed by 3-oxoacyl-[acyl-carrier protein] reductase: fabG, N596_09340.
Step 27: (3R)-3-Hydroxypalmitoyl-[acyl-carrier protein] => trans-Hexadec-2-enoyl-[acp]. (3R)-3-Hydroxypalmitoyl-[acyl-carrier protein] <=> trans-Hexadec-2-enoyl-[acp] + H2O (R04544, EC 4.2.1.59). Catalysed by 3-hydroxyacyl-[acyl-carrier-protein] dehydratase: N596_09355.
Step 28: trans-Hexadec-2-enoyl-[acp] => Hexadecanoyl-[acp]. Hexadecanoyl-[acp] + NAD+ <=> trans-Hexadec-2-enoyl-[acp] + NADH + H+ (R04969, EC 1.3.1.9). Catalysed by enoyl-[acyl-carrier protein] reductase II: N596_09330.

[Reaction sequence 2 (genes listed for only part of it)]
Step 1: Acetyl-CoA => Malonyl-CoA. ATP + Acetyl-CoA + HCO3- <=> ADP + Orthophosphate + Malonyl-CoA (R00742, EC 6.4.1.2). Catalysed by acetyl-CoA carboxylase, biotin carboxylase subunit: N596_09360; acetyl-CoA carboxylase carboxyl transferase subunit alpha: N596_09370; acetyl-CoA carboxylase carboxyl transferase subunit beta: N596_09365; acetyl-CoA carboxylase biotin carboxyl carrier protein: N596_09350.
Step 2: Malonyl-CoA => Malonyl-[acyl-carrier protein]. Malonyl-CoA + Acyl-carrier protein <=> CoA + Malonyl-[acyl-carrier protein] (R01626, EC 2.3.1.39). Catalysed by [acyl-carrier-protein] S-malonyltransferase: N596_09335.
Step 3: From the substrate of step 1: Acetyl-CoA => Acetyl-[acyl-carrier protein]. Reaction R01624. No gene is listed for this step.
Step 4: Acetyl-[acyl-carrier protein] + Malonyl-[acyl-carrier protein] => Acetoacetyl-[acp]. Reaction R04355 (N596_09345), as in step 1 of reaction sequence 1.
* Alternative to steps 3-4: Acetyl-CoA + Malonyl-[acyl-carrier protein] => Acetoacetyl-[acp]. Acetyl-CoA + Malonyl-[acyl-carrier protein] <=> Acetoacetyl-[acp] + CoA + CO2 (R10707, EC 2.3.1.180). Catalysed by 3-oxoacyl-[acyl-carrier-protein] synthase III: N596_09320.

[Further reactions]
* Hexadecanoyl-[acp] => 3-Oxostearoyl-[acp]. Hexadecanoyl-[acp] + Malonyl-[acyl-carrier protein] <=> 3-Oxostearoyl-[acp] + Acyl-carrier protein + CO2 (R07762, EC 2.3.1.179). Catalysed by 3-oxoacyl-[acyl-carrier-protein] synthase II: N596_09345.
* 3-Oxostearoyl-[acp] => (3R)-3-Hydroxyoctadecanoyl-[acyl-carrier protein]. 3-Oxostearoyl-[acp] + NADPH + H+ <=> (3R)-3-Hydroxyoctadecanoyl-[acyl-carrier protein] + NADP+ (R07763, EC 1.1.1.100). Catalysed by 3-oxoacyl-[acyl-carrier protein] reductase: fabG, N596_09340.
* (3R)-3-Hydroxyoctadecanoyl-[acyl-carrier protein] => (2E)-Octadecenoyl-[acp]. (3R)-3-Hydroxyoctadecanoyl-[acyl-carrier protein] <=> (2E)-Octadecenoyl-[acp] + H2O (R07764, EC 2.3.1.-, 4.2.1.-). Catalysed by 3-hydroxyacyl-[acyl-carrier-protein] dehydratase: N596_09355.
* (2E)-Octadecenoyl-[acp] => Octadecanoyl-[acyl-carrier protein]. (2E)-Octadecenoyl-[acp] + NADH + H+ <=> Octadecanoyl-[acyl-carrier protein] + NAD+ (R07765, EC 1.3.1.9). Catalysed by enoyl-[acyl-carrier protein] reductase II: N596_09330.

The pathway described above: Fatty acid metabolism - Streptococcus ilei I-G2
KEGG pathway sig01212
Class: Pathway map

[Modules complete in this genome]
* Fatty acid biosynthesis, initiation (M00082)
* Fatty acid biosynthesis, elongation (M00083)

[Related pathways]
* Citrate cycle (TCA cycle)
